Transport, extracellular in Bacillus subtilis subsp. subtilis str. 168
Subsystem of Bacillus subtilis 168 iYO844; starch-helper test configuration (mifne/co-cultivation-metabolic-atlas), a genome-scale metabolic model of Bacillus subtilis subsp. subtilis str. 168. It holds 41 reactions and 50 genes.
The model file names no subsystems; reactions are grouped by the subsystem or pathway that their identifiers have in BiGG, VMH, KEGG or MetaCyc, so a group may be only a fragment of its pathway.

reaction | equation | compartment | EC | gene rule | PMID
ACACt2: Acetoacetate transport via proton symport | Acetoacetate [extracellular space] + H+ [extracellular space] <-> Acetoacetate [cytosol] + H+ [cytosol] | several | - | - | -
ACNAMt2: N-acetylneuraminate proton symport | N-Acetylneuraminate [extracellular space] + H+ [extracellular space] -> N-Acetylneuraminate [cytosol] + H+ [cytosol] | several | - | - | -
ACt2r: Acetate reversible transport via proton symport | Acetate [extracellular space] + H+ [extracellular space] <-> Acetate [cytosol] + H+ [cytosol] | several | - | - | -
ADEt2: Adenine transport in via proton symport | Adenine [extracellular space] + H+ [extracellular space] -> Adenine [cytosol] + H+ [cytosol] | several | - | - | -
ARAB_Dt: D arabinose reversible transport | D Arabinose [extracellular space] <-> D Arabinose [cytosol] | several | - | - | -
AKGt2r: 2 oxoglutarate reversible transport via symport | 2-Oxoglutarate [extracellular space] + H+ [extracellular space] -> 2-Oxoglutarate [cytosol] + H+ [cytosol] | several | - | maeS or yoaB | -
CO2t: CO2 transporter via diffusion | CO2 [extracellular space] <-> CO2 [cytosol] | several | - | - | -
ALAt2r: L alanine reversible transport via proton symport | L-Alanine [extracellular space] + H+ [extracellular space] -> L-Alanine [cytosol] + H+ [cytosol] | several | - | alaP or glnT or alsT | -
ARGt2r: L arganine reversible transport via proton symport | L-Arginine [extracellular space] + H+ [extracellular space] -> L-Arginine [cytosol] + H+ [cytosol] | several | - | lysP or rocE or rocC | -
DADNt2: Deoxyadenosine transport in via proton symport | Deoxyadenosine [extracellular space] + H+ [extracellular space] -> Deoxyadenosine [cytosol] + H+ [cytosol] | several | - | yxlA | -
DCYTt2: Deoxycytidine transport in via proton symport | Deoxycytidine [extracellular space] + H+ [extracellular space] -> Deoxycytidine [cytosol] + H+ [cytosol] | several | - | nupC or nupG or yutK | -
CITt2r: Citrate reversible transport via symport | Citrate [extracellular space] + H+ [extracellular space] <-> Citrate [cytosol] + H+ [cytosol] | several | - | cimH or yraO | -
GAM6Pt: D glucosamine 6 phosphate reversible uniport | D-Glucosamine 6-phosphate [extracellular space] <-> D-Glucosamine 6-phosphate [cytosol] | several | - | - | -
GLYt2r: Glycine reversible transport via proton symport | Glycine [extracellular space] + H+ [extracellular space] <-> Glycine [cytosol] + H+ [cytosol] | several | - | - | -
H2Ot: H2O transport via diffusion | H2O [extracellular space] <-> H2O [cytosol] | several | - | - | -
GSNt2: Guanosine transport in via proton symport | Guanosine [extracellular space] + H+ [extracellular space] <-> Guanosine [cytosol] + H+ [cytosol] | several | - | yxlA | -
GLCt2: D-glucose transport in via proton symport | D-Glucose [extracellular space] + H+ [extracellular space] -> D-Glucose [cytosol] + H+ [cytosol] | several | - | glcP | -
GLYCLTt2r: Glycolate transport via proton symport, reversible | Glycolate [extracellular space] + H+ [extracellular space] <-> Glycolate [cytosol] + H+ [cytosol] | several | - | lctP or lutP | -
GLYCt: Glycerol transport via channel | Glycerol [cytosol] <-> Glycerol [extracellular space] | several | - | glpF | -
DRIBabc: Deoxyribose transport via ABC system | ATP [cytosol] + Deoxyribose [extracellular space] + H2O [cytosol] -> ADP [cytosol] + Deoxyribose [cytosol] + H+ [cytosol] + Phosphate [cytosol] | several | - | rbsA and rbsB and rbsC and rbsD | -
HXANt2r: Hypoxanthine reversible transport via proton symport | H+ [extracellular space] + Hypoxanthine [extracellular space] -> H+ [cytosol] + Hypoxanthine [cytosol] | several | - | pbuG or pbuO | -
GUAt2r: Guanine reversible transport via proton symport | Guanine [extracellular space] + H+ [extracellular space] -> Guanine [cytosol] + H+ [cytosol] | several | - | pbuG or pbuO | -
Kt2r: Potassium reversible transport  via proton symport | H+ [extracellular space] + Potassium [extracellular space] -> H+ [cytosol] + Potassium [cytosol] | several | - | (ktrA and ktrB) or (ktrC and ktrD) or yrdP | -
MELIBt2: Melibiose transport in via symport | H+ [extracellular space] + Melibiose [extracellular space] -> H+ [cytosol] + Melibiose [cytosol] | several | - | - | -
NACt: Nicotinic acid transport | Nicotinate [extracellular space] -> Nicotinate [cytosol] | several | - | - | -
MANt2: D mannose transport in via proton symport | H+ [extracellular space] + D-Mannose [extracellular space] -> H+ [cytosol] + D-Mannose [cytosol] | several | - | glcP | -
L_LACt2r: L lactate reversible transport via proton symport | H+ [extracellular space] + L-Lactate [extracellular space] <-> H+ [cytosol] + L-Lactate [cytosol] | several | - | lctP or lutP | -
O2t: O2 transport  diffusion | O2 [extracellular space] <-> O2 [cytosol] | several | - | - | -
NAt3_1: Sodium proton antiporter  HNA is 11 | H+ [extracellular space] + Sodium [cytosol] -> H+ [cytosol] + Sodium [extracellular space] | several | - | mrpA or khtU or mrpB or mrpC or mrpD or mrpE or mrpF or mrpG or nhaC or nhaK or kefQ | -
PYRt2: Pyruvate transport in via proton symport | H+ [extracellular space] + Pyruvate [extracellular space] <-> H+ [cytosol] + Pyruvate [cytosol] | several | - | - | -
NH4t: Ammonia reversible transport | Ammonium [extracellular space] <-> Ammonium [cytosol] | several | - | amtB | -
SRB_Lt: L sorbose reversible transport | L Sorbose [extracellular space] <-> L Sorbose [cytosol] | several | - | - | -
PIt2r: Phosphate reversible transport via symport | H+ [extracellular space] + Phosphate [extracellular space] <-> H+ [cytosol] + Phosphate [cytosol] | several | - | pitB | -
SUCCt2r: Succinate transport via proton symport | H+ [extracellular space] + Succinate [extracellular space] <-> H+ [cytosol] + Succinate [cytosol] | several | - | maeS or dctP | -
PNTOt2: Pantothenate reversible transport via proton symport | H+ [extracellular space] + (R)-Pantothenate [extracellular space] <-> H+ [cytosol] + (R)-Pantothenate [cytosol] | several | - | vbfA | -
PROt2r: L proline reversible transport via proton symport | H+ [extracellular space] + L-Proline [extracellular space] -> H+ [cytosol] + L-Proline [cytosol] | several | - | opuE or ytnA or putP or yodF | -
SPMDt3i: Spermidine transport in via proton antiport | H+ [extracellular space] + Spermidine [cytosol] -> H+ [cytosol] + Spermidine [extracellular space] | several | - | blt | -
UREAt: Urea transport via facilitate diffusion | Urea [extracellular space] <-> Urea [cytosol] | several | - | - | -
ABUTt2r: 4 aminobutyrate reversible transport in via proton symport | 4-Aminobutanoate [extracellular space] + H+ [extracellular space] -> 4-Aminobutanoate [cytosol] + H+ [cytosol] | several | - | gabP | -
XTSNt2: Xanthosine transport in via proton symport | H+ [extracellular space] + Xanthosine [extracellular space] <-> H+ [cytosol] + Xanthosine [cytosol] | several | - | yxlA | -
URIt2: Uridine transport in via proton symport | H+ [extracellular space] + Uridine [extracellular space] -> H+ [cytosol] + Uridine [cytosol] | several | - | nupC or yutK or nupG | -

Genes: maeS, yoaB, alaP, glnT, alsT, lysP, rocE, rocC, yxlA, nupC, nupG, yutK, cimH, yraO, glcP, lctP, lutP, glpF, rbsA, rbsB, rbsC, rbsD, pbuG, pbuO, ktrA, ktrB, ktrC, ktrD, yrdP, mrpA, khtU, mrpB, mrpC, mrpD, mrpE, mrpF, mrpG, nhaC, nhaK, kefQ, amtB, pitB, dctP, vbfA, opuE, ytnA, putP, yodF, blt, gabP